One subsystem of TBE6-bin-10_model_KBase_model (celawson87/reverseEcology), a genome-scale metabolic model of an organism or community that the file does not name: 4 reactions and 1 gene.
The model file names no subsystems; reactions are grouped by the subsystem or pathway that their identifiers have in BiGG, VMH, KEGG or MetaCyc, so a group may be only a fragment of its pathway.

reaction | equation | compartment | EC | gene rule | PMID
sinapoyl aldehyde:NAD oxidoreductase | H2O + NAD + Sinapaldehyde <=> NADH + 2 H+ + Sinapate | cytosol_0 | 1.2.1.68 | TBE6-bin-10.genome.CDS.3212 | -
sinapoyl aldehyde:NADP oxidoreductase | H2O + NADP + Sinapaldehyde <=> NADPH + 2 H+ + Sinapate | cytosol_0 | 1.2.1.68 | TBE6-bin-10.genome.CDS.3212 | -
Coniferyl aldehyde:NAD oxidoreductase | H2O + NAD + Ferulaldehyde <=> NADH + 2 H+ + Ferulate | cytosol_0 | 1.2.1.68 | TBE6-bin-10.genome.CDS.3212 | -
Coniferyl aldehyde:NADP oxidoreductase | H2O + NADP + Ferulaldehyde <=> NADPH + 2 H+ + Ferulate | cytosol_0 | 1.2.1.68 | TBE6-bin-10.genome.CDS.3212 | -

Subsystem: Phenylpropanoid biosynthesis